AGORA2 Salmonella enterica subsp enterica serovar Agona str 13 E 05: Pentose and glucuronate interconversions
Organism: Salmonella enterica subsp enterica serovar Agona str 13 E 05
28 reactions and 52 genes.

reaction | equation | compartment | EC | gene rule | PMID
arabinose-5-phosphate isomerase | D-ribulose 5-phosphate(2-) <=> D-Arabinose 5-phosphate | cytosol | 5.3.1.13 | SA13_RS15115 or (SA13_RS11255 or SA13_RS28765) | -
altronate hydrolase | D-Altronate => 2-Dehydro-3-deoxy-D-gluconate + Water | cytosol | 4.2.1.7 | SA13_RS10175 | -
2-dehydro-3-deoxygluconokinase | 2-Dehydro-3-deoxy-D-gluconate + ATP => 2-Dehydro-3-deoxy-D-gluconate 6-phosphate + ADP + proton | cytosol | 2.7.1.178, 2.7.1.45 | SA13_RS14405 | -
2-deoxy-D-gluconate 3-dehydrogenase | 2-Dehydro-3-deoxy-D-gluconate + Nicotinamide adenine dinucleotide <=> 2,5-Diketo-3-deoxy-D-gluconate + proton + Nicotinamide adenine dinucleotide - reduced | cytosol | - | WP_000602491.1 or SA13_RS11250 | -
L-arabinose isomerase | L-arabinose <=> L-Ribulose | cytosol | 5.3.1.4 | (SA13_RS12350 or WP_000151705.1) or (SA13_RS25925 or SA13_RS24145 or WP_001170625.1 or SA13_RS24040 or SA13_RS12780) | -
2-deoxy-D-gluconate 3-dehydrogenase | 2-Deoxy-D-gluconate + Nicotinamide adenine dinucleotide <=> 3-Dehydro-2-deoxy-D-gluconate + proton + Nicotinamide adenine dinucleotide - reduced | cytosol | - | SA13_RS11250 or WP_000602491.1 | -
D ribose aldose ketose isomerase | D-ribose <=> D-ribulose | cytosol | - | SA13_RS20280 | -
L-Galactono-1,4-lactone:oxygen 3-oxidoreductase | L-Galactono-1,4-lactone + O2 <=> L-ascorbate + Hydrogen peroxide + proton | cytosol | - | WP_000853982.1 | -
D-Gluconate:NAD+ 5-oxidoreductase | D-gluconate + Nicotinamide adenine dinucleotide <=> 5-Dehydro-D-gluconate + proton + Nicotinamide adenine dinucleotide - reduced | cytosol | - | WP_000998688.1 or WP_000125688.1 | -
D-Galactono-1,4-lactone hydroxyacylhydrolase | gamma-D-Galactonolactone + Water <=> D-Galactonate + proton | cytosol | - | WP_000560527.1 | -
ATP:D-galacturonate 1-phosphotransferase | ATP + D-Galacturonate <=> ADP + D-Galacturonate 1-phosphate | cytosol | - | WP_000132082.1 | -
glucuronate isomerase (D-glucuronate) | D-glucuronate <=> D-Fructuronate | cytosol | 5.3.1.12 | SA13_RS11815 or WP_000190182.1 | -
Mannonate oxidoreductase | D-Mannonate + Nicotinamide adenine dinucleotide <=> D-Fructuronate + proton + Nicotinamide adenine dinucleotide - reduced | cytosol | 1.1.1.57 | (SA13_RS11810 or SA13_RS21370 or SA13_RS11565 or WP_001181241.1) or (WP_000379532.1 or WP_000437132.1) | -
glucuronate isomerase (D-galacturonate) | D-Galacturonate <=> D-Tagaturonate | cytosol | 5.3.1.12 | WP_000190182.1 or SA13_RS11815 | -
3-keto-L-gulonate 6-phosphate decarboxylase | 3-keto-L-gulonate-6-phosphate + proton => Carbon dioxide + L-Xylulose 5-phosphate | cytosol | 4.1.1.85 | SA13_RS19150 | -
L-ribulose-5-phosphate 3-epimerase | L-Ribulose 5-phosphate <=> L-Xylulose 5-phosphate | cytosol | 5.1.3.22, 5.-.-.- | 1265638.3.2701_37.peg or 1265638.3.4666_38.peg | -
lacaldehyde reductase (R-propane-1,2-diol forming) | proton + (R)-lactaldehyde + Nicotinamide adenine dinucleotide - reduced <=> (R)-propane-1,2-diol + Nicotinamide adenine dinucleotide | cytosol | 1.1.1.77 | WP_000009261.1 or WP_000013562.1 or SA13_RS11035 | -
Lacaldehyde reductase (R-propane-1,2-diol forming), NADPH | proton + (R)-lactaldehyde + Nicotinamide adenine dinucleotide phosphate - reduced <=> (R)-propane-1,2-diol + Nicotinamide adenine dinucleotide phosphate | cytosol | 1.1.1.21 | SA13_RS24305 | -
D-mannonate hydrolyase | D-Mannonate => 2-Dehydro-3-deoxy-D-gluconate + Water | cytosol | 4.2.1.8 | WP_000815487.1 or SA13_RS11805 | -
ATP:D-ribulose-5-phosphate 1-phosphotransferase | ATP + D-ribulose 5-phosphate(2-) <=> ADP + proton + D-Ribulose 1,5-bisphosphate | cytosol | 2.7.1.19 | WP_001274690.1 or SA13_RS18215 | -
L-ribulose-phosphate 4-epimerase | L-Ribulose 5-phosphate <=> D-xylulose 5-phosphate(2-) | cytosol | 5.1.3.4 | SA13_RS12345 or WP_000888680.1 or WP_000893168.1 | -
Rhamnulokinase | ATP + L-xylulose <=> ADP + proton + L-Xylulose 1-phosphate | cytosol | 2.7.1.5 | WP_000143953.1 or SA13_RS25600 | -
UDP galactose:undecaprenyl-phosphate galactose phosphotransferase | Undecaprenyl phosphate + UDP-D-galactose(2-) <=> alpha-D-Galactosyl-diphosphoundecaprenol + UMP | cytosol | - | SA13_RS24155 | -
UDP-glucose 4,6-hydro-lyase (UDP-4-dehydro-6-deoxy-D-glucose-forming) | UDPglucose <=> Water + UDP-4-dehydro-6-deoxy-D-glucose | cytosol | - | SA13_RS11805 or WP_000815487.1 | -
UDPglucoseNAD+ oxidoreductase | Water + 2 Nicotinamide adenine dinucleotide + UDPglucose <=> 3 proton + 2 Nicotinamide adenine dinucleotide - reduced + UDP-D-glucuronate | cytosol | 1.1.1.22 | SA13_RS24165 or WP_000704825.1 | -
xylose isomerase | aldehydo-D-xylose <=> D-xylulose | cytosol | 5.3.1.5 | (WP_001149561.1 or SA13_RS14175) or (SA13_RS25315 or WP_000790027.1) | -
3-Dehydro-L-gulonate:NAD+ 2-oxidoreductase | 3-dehydro-L-gulonate + Nicotinamide adenine dinucleotide phosphate <=> (4R,5S)-4,5,6-trihydroxy-2,3-dioxohexanoate + proton + Nicotinamide adenine dinucleotide phosphate - reduced | cytosol | 1.1.1.130 | SA13_RS14140 or SA13_RS14140 | -
2,3 dioxo-L-gulonate reductase | (4R,5S)-4,5,6-trihydroxy-2,3-dioxohexanoate + proton + Nicotinamide adenine dinucleotide - reduced => 3-dehydro-L-gulonate + Nicotinamide adenine dinucleotide | cytosol | 1.1.1.- | SA13_RS14140 or SA13_RS14140 | -